batch_ecHMR2 (SysBioChalmers/EnzymeConstrained_humanModels): Riboflavin metabolism
Organism: Homo sapiens
4 reactions and 12 genes.

1. HMR_6509
   FAD + H2O → AMP + FMN  (cytosol)
   Genes: ENPP3 or ENPP1

2. HMR_6507
   FMN + H2O → Pi + riboflavin  (cytosol)
   Genes: ACP3 or ACP5 or ACP4 or ACP1 or PXYLP1 or ACP6 or ACP7 or LOC101060704

3. HMR_6508
   ATP + FMN → FAD + PPi  (cytosol)
   Genes: FLAD1 or LENEP

4. HMR_6510
   FAD + H+ + NADH → FADH2 + NAD+  (cytosol)

Genes: ACP3, ACP5, ACP4, ACP1, PXYLP1, ACP6, ACP7, LOC101060704, FLAD1, LENEP, ENPP3, ENPP1